Terpenoid backbone biosynthesis in Photobacterium profundum SS9
Subsystem of Path2Models BMID000000140369, a genome-scale metabolic model of Photobacterium profundum SS9. It holds 16 reactions and 13 genes.
The model assigns no subsystems; reactions are grouped by the KEGG pathway of their KEGG reaction, so a group may be only a fragment of its pathway. Arrows are two-way because the pipeline did not curate directions.

1. Acetyl-CoA:acetyl-CoA C-acetyltransferase (MNXR341_i), EC 2.3.1.16, 2.3.1.9
   CoA + acetoacetyl-CoA(4-) ⇌ 2 acetyl-CoA(4-)  (intracellular)
   Genes: PBPRB1112 or PBPRB1840

2. 1-Deoxy-D-xylulose-5-phosphate pyruvate-lyase (carboxylating) (MNXR1819_i), EC 2.2.1.7
   H(+) + pyruvate + D-glyceraldehyde 3-phosphate ⇌ CO(2) + 1-deoxy-D-xylulose 5-phosphate(2-)  (intracellular)
   Genes: PBPRA0805

3. 1-Deoxy-D-xylulose-5-phosphate isomeroreductase (MNXR1818_i), EC 1.1.1.267
   H(+) + NADPH + 1-deoxy-D-xylulose 5-phosphate(2-) ⇌ 2-C-methyl-D-erythritol 4-phosphate(2-) + NADP(+)  (intracellular)
   Genes: PBPRA2962

4. CTP: 2-C-Methyl-D-erythritol 4-phosphate cytidylyltransferase (MNXR3483_i), EC 2.7.7.60
   H(+) + diphosphate(3-) + 4-CDP-2-C-methyl-D-erythritol(2-) ⇌ H(+) + 2-C-methyl-D-erythritol 4-phosphate(2-) + CTP(3-)  (intracellular)
   Genes: PBPRA3077

5. dimethyallyl diphosphate:NADP+ oxidoreductase (MNXR57608_i), EC 1.17.1.2
   Dimethylallyl diphosphate + H2O + NADP(+) ⇌ H(+) + NADPH + 1-hydroxy-2-methyl-2-(E)-butenyl 4-diphosphate  (intracellular)
   Genes: PBPRA0594

6. (E)-4-hydroxy-3-methylbut-2-en-1-yl-diphosphate:oxidized ferredoxin oxidoreductase (hydrating) (MNXR57061_i), EC 1.17.7.1
   H(+) + 2-C-methyl-D-erythritol 2,4-cyclic diphosphate(2-) + 2 reduced ferredoxin ⇌ 2 oxidized ferredoxin + H2O + 1-hydroxy-2-methyl-2-(E)-butenyl 4-diphosphate  (intracellular)
   Genes: PBPRA0763

7. R08210 (MNXR55241_i), EC 1.17.1.2
   Dimethylallyl diphosphate + H2O + NAD(+) ⇌ H(+) + NADH(2-) + 1-hydroxy-2-methyl-2-(E)-butenyl 4-diphosphate  (intracellular)
   Genes: PBPRA0594

8. isopentenyl-diphosphate:NAD(P)+ oxidoreductase (MNXR57060_i), EC 1.17.1.2
   H2O + NADP(+) + Isopentenyl diphosphate ⇌ H(+) + NADPH + 1-hydroxy-2-methyl-2-(E)-butenyl 4-diphosphate  (intracellular)
   Genes: PBPRA0594

9. isopentenyl-diphosphate:NAD+ oxidoreductase (MNXR55660_i), EC 1.17.1.2
   H2O + NAD(+) + Isopentenyl diphosphate ⇌ H(+) + NADH(2-) + 1-hydroxy-2-methyl-2-(E)-butenyl 4-diphosphate  (intracellular)
   Genes: PBPRA0594

10. ATP:4-(Cytidine 5'-diphospho)-2-C-methyl-D-erythritol 2-phosphotransferase (MNXR1102_i), EC 2.7.1.148
   H(+) + 4-CDP-2-C-methyl-D-erythritol 2-phosphate + ADP ⇌ 4-CDP-2-C-methyl-D-erythritol(2-) + ATP  (intracellular)
   Genes: PBPRA2848

11. 2-Phospho-4-(cytidine 5'-diphospho)-2-C-methyl-D-erythritol CMP-lyase (cyclizing) (MNXR3474_i), EC 4.6.1.12
   4-CDP-2-C-methyl-D-erythritol 2-phosphate ⇌ 2-C-methyl-D-erythritol 2,4-cyclic diphosphate(2-) + CMP  (intracellular)
   Genes: PBPRA3076

12. Isopentenyl-diphosphate delta3-delta2-isomerase (MNXR55657_i), EC 5.3.3.2
   Dimethylallyl diphosphate ⇌ Isopentenyl diphosphate  (intracellular)
   Genes: PBPRA0469

13. GPPSYN-RXN (MNXR55238_i), EC 2.5.1.1, 2.5.1.10, 2.5.1.29
   Dimethylallyl diphosphate + Isopentenyl diphosphate ⇌ Geranyl diphosphate + diphosphate(3-)  (intracellular)
   Genes: PBPRA0806

14. Geranyl-diphosphate:isopentenyl-diphosphate geranyltrans-transferase (MNXR55607_i), EC 2.5.1.1, 2.5.1.10, 2.5.1.29
   Geranyl diphosphate + Isopentenyl diphosphate ⇌ diphosphate(3-) + Farnesyl diphosphate  (intracellular)
   Genes: PBPRA0806

15. (2E,6E)-farnesyl-diphosphate:isopentenyl-diphosphate cistransferase (adding 8 isopentenyl units) (MNXR55990_i), EC 2.5.1.31
   Farnesyl diphosphate + 8 Isopentenyl diphosphate ⇌ 8 diphosphate(3-) + Undecaprenyl diphosphate  (intracellular)
   Genes: PBPRA2964

16. (2E,6E)-farnesyl-diphosphate:isopentenyl-diphosphate farnesyltranstransferase (adding 5 isopentenyl units) (MNXR55805_i), EC 2.5.1.90
   Farnesyl diphosphate + 5 Isopentenyl diphosphate ⇌ 5 diphosphate(3-) + all-trans-Octaprenyl diphosphate  (intracellular)
   Genes: PBPRA0393

Genes: PBPRB1112, PBPRB1840, PBPRA0805, PBPRA2962, PBPRA3077, PBPRA2848, PBPRA3076, PBPRA0763, PBPRA0594, PBPRA0469, PBPRA0806, PBPRA2964, PBPRA0393